Starch and sucrose metabolism in an organism or community that the file does not name
Subsystem of SRR9222483.asm1 (Gibbons-Lab/2021_microbiome_course_data), a genome-scale metabolic model of an organism or community that the file does not name. It holds 14 reactions and 8 genes.
The model file names no subsystems; reactions are grouped by the subsystem or pathway that their identifiers have in BiGG, VMH, KEGG or MetaCyc, so a group may be only a fragment of its pathway.

1. Beta-glucosidase, EC 3.2.1.21, 3.2.1.74
   Cellobiose + H2O ⇌ 2 D-Glucose  (cytosol)
   Genes: k141_136_51 or k141_31_7

2. Maltose 6  phosphate glucosidase, EC 3.2.1.122
   H2O + Maltose 6'-phosphate ⇌ D-Glucose 6-phosphate + D-Glucose  (cytosol)

3. Beta-fructofuranosidase
   H2O + Alpha,alpha'-Trehalose 6-phosphate ⇌ D-Fructose + D-Glucose 6-phosphate  (cytosol)

4. Beta-glucoside kinase
   ATP + Cellobiose + H2O → ADP + D-Glucose 6-phosphate + D-Glucose + H+  (cytosol)
   Genes: k141_191_45

5. Glycogen synthase  ADPGlc   4 units
   4 ADPglucose → 4 ADP + Glycogen 4 units linear glucan + 4 H+  (cytosol)

6. 1 4 alpha glucan branching enzyme  glyg4n   bglyg4n
   Glycogen 4 units linear glucan → Branching glycogen 4 units  (cytosol)

7. Glycogen debranching enzyme  bglyg4n   glyg4n
   Branching glycogen 4 units → Glycogen 4 units linear glucan  (cytosol)
   Genes: k141_203_21

8. Isoamylase
   Branching glycogen 4 units + H2O → Maltotetraose  (cytosol)
   Genes: k141_203_21

9. RXN-12960
   ATP + Maltose ⇌ ADP + H+ + Alpha-maltose 1-phosphate  (cytosol)

10. Maltosyltransferase  4 units specific
   2 Alpha-maltose 1-phosphate → Glycogen 4 units linear glucan + 2 Phosphate  (cytosol)

11. Alpha glucosidase, EC 3.2.1.20
   H2O + Maltose → 2 D-Glucose  (cytosol)
   Genes: k141_148_24 or k141_203_22

12. Maltose phosphorylase, EC 2.4.1.8
   Maltose + Phosphate → Beta D Glucose 1 phosphate + D-Glucose  (cytosol)

13. PGMT_2
   Beta D Glucose 1 phosphate → D-Glucose 6-phosphate  (cytosol)
   Genes: k141_77_22

14. MNXR86162
   Maltose + Phosphate → H2O + Maltose 6'-phosphate  (cytosol)
   Genes: k141_84_17

Genes: k141_136_51, k141_31_7, k141_191_45, k141_203_21, k141_148_24, k141_203_22, k141_84_17, k141_77_22